bin13_IDBA_re-assembly_contigs.fa_assembly.RAST.mdl (vicru93/Community-scale-metabolic-modelling-in-AD): Alanine, aspartate and glutamate metabolism
Organism: an organism or community that the file does not name
15 reactions and 44 genes.
The model file names no subsystems; reactions are grouped by the subsystem or pathway that their identifiers have in BiGG, VMH, KEGG or MetaCyc, so a group may be only a fragment of its pathway.

1. Carbon-dioxide:ammonia ligase (ADP-forming,carbamate-phosphorylating) (rxn00113_c0), EC 6.3.4.16
   H2O + 2 ATP + CO2 + NH3 => 2 ADP + Phosphate + 3 H+ + Carbamoylphosphate  (cytosol)
   Genes: bin13_IDBA_re-assembly_contigs.fa_assembly.RAST.CDS.1365_mRNA and bin13_IDBA_re-assembly_contigs.fa_assembly.RAST.CDS.1365
   Rhea 10627; KEGG R00149; MetaNetX MNXR96884

2. (S)-1-pyrroline-5-carboxylate:NADP+ oxidoreductase (rxn00504_c0), EC 1.5.1.12
   2 H2O + NADP + 1-Pyrroline-5-carboxylate <=> NADPH + L-Glutamate + H+  (cytosol)
   Genes: bin13_IDBA_re-assembly_contigs.fa_assembly.RAST.CDS.1407
   Rhea 24885; KEGG R00708; MetaNetX MNXR138986, MNXR106651

3. L-Alanine:2-oxoglutarate aminotransferase (rxn00191_c0), EC 2.6.1.2
   2-Oxoglutarate + L-Alanine <=> Pyruvate + L-Glutamate  (cytosol)
   Genes: bin13_IDBA_re-assembly_contigs.fa_assembly.RAST.CDS.1351 and bin13_IDBA_re-assembly_contigs.fa_assembly.RAST.CDS.1351_mRNA
   Rhea 19456; KEGG R00258; MetaNetX MNXR95698

4. L-glutamine:D-fructose-6-phosphate isomerase (deaminating) (rxn00555_c0), EC 2.6.1.16
   L-Glutamine + D-fructose-6-phosphate <=> L-Glutamate + D-Glucosamine phosphate  (cytosol)
   Genes: bin13_IDBA_re-assembly_contigs.fa_assembly.RAST.CDS.2074 and bin13_IDBA_re-assembly_contigs.fa_assembly.RAST.CDS.2074_mRNA and bin13_IDBA_re-assembly_contigs.fa_assembly.RAST.CDS.2055_mRNA and bin13_IDBA_re-assembly_contigs.fa_assembly.RAST.CDS.2055
   Rhea 13238, 13240; KEGG R00768; MetaNetX MNXR138476

5. L-Glutamate:ammonia ligase (ADP-forming) (rxn00187_c0), EC 6.3.1.2
   ATP + NH3 + L-Glutamate => ADP + Phosphate + L-Glutamine + H+  (cytosol)
   Genes: (bin13_IDBA_re-assembly_contigs.fa_assembly.RAST.CDS.1350 and bin13_IDBA_re-assembly_contigs.fa_assembly.RAST.CDS.1350_mRNA) or (bin13_IDBA_re-assembly_contigs.fa_assembly.RAST.CDS.1002 and bin13_IDBA_re-assembly_contigs.fa_assembly.RAST.CDS.1002_mRNA)
   Rhea 16172; KEGG R00253; MetaNetX MNXR100024

6. L-Glutamine amidohydrolase (rxn00189_c0), EC 3.5.1.2, 6.3.5.5, 3.5.1.38, 6.3.5.4
   H2O + L-Glutamine => NH3 + L-Glutamate  (cytosol)
   Genes: bin13_IDBA_re-assembly_contigs.fa_assembly.RAST.CDS.117_mRNA and bin13_IDBA_re-assembly_contigs.fa_assembly.RAST.CDS.952 and bin13_IDBA_re-assembly_contigs.fa_assembly.RAST.CDS.117 and bin13_IDBA_re-assembly_contigs.fa_assembly.RAST.CDS.116_mRNA and bin13_IDBA_re-assembly_contigs.fa_assembly.RAST.CDS.116
   Rhea 15890, 15892; KEGG R00256; MetaNetX MNXR100030

7. L-Glutamate:NADP+ oxidoreductase (deaminating) (rxn00184_c0), EC 1.4.1.4, 1.4.1.3
   H2O + NADP + L-Glutamate <=> NADPH + NH3 + 2-Oxoglutarate + H+  (cytosol)
   Genes: (bin13_IDBA_re-assembly_contigs.fa_assembly.RAST.CDS.471 and bin13_IDBA_re-assembly_contigs.fa_assembly.RAST.CDS.471_mRNA) or (bin13_IDBA_re-assembly_contigs.fa_assembly.RAST.CDS.1450_mRNA and bin13_IDBA_re-assembly_contigs.fa_assembly.RAST.CDS.1450) or (bin13_IDBA_re-assembly_contigs.fa_assembly.RAST.CDS.1634 and bin13_IDBA_re-assembly_contigs.fa_assembly.RAST.CDS.1451 and bin13_IDBA_re-assembly_contigs.fa_assembly.RAST.CDS.1634_mRNA and bin13_IDBA_re-assembly_contigs.fa_assembly.RAST.CDS.1699 and bin13_IDBA_re-assembly_contigs.fa_assembly.RAST.CDS.1699_mRNA and bin13_IDBA_re-assembly_contigs.fa_assembly.RAST.CDS.1451_mRNA)
   Rhea 11615; KEGG R00248; MetaNetX MNXR100086

8. L-Aspartate:2-oxoglutarate aminotransferase (rxn00260_c0), EC 2.6.1.1
   2-Oxoglutarate + L-Aspartate <=> L-Glutamate + Oxaloacetate  (cytosol)
   Genes: bin13_IDBA_re-assembly_contigs.fa_assembly.RAST.CDS.1040 and bin13_IDBA_re-assembly_contigs.fa_assembly.RAST.CDS.1040_mRNA
   Rhea 21827; KEGG R00355; MetaNetX MNXR96079

9. L-Glutamate:NADP+ oxidoreductase (transaminating) (rxn00085_c0), EC 1.4.1.13
   NADP + 2 L-Glutamate <=> NADPH + 2-Oxoglutarate + L-Glutamine + H+  (cytosol)
   Genes: bin13_IDBA_re-assembly_contigs.fa_assembly.RAST.CDS.1634 and bin13_IDBA_re-assembly_contigs.fa_assembly.RAST.CDS.1451 and bin13_IDBA_re-assembly_contigs.fa_assembly.RAST.CDS.1450 and bin13_IDBA_re-assembly_contigs.fa_assembly.RAST.CDS.1634_mRNA and bin13_IDBA_re-assembly_contigs.fa_assembly.RAST.CDS.1699 and bin13_IDBA_re-assembly_contigs.fa_assembly.RAST.CDS.1699_mRNA and bin13_IDBA_re-assembly_contigs.fa_assembly.RAST.CDS.1450_mRNA and bin13_IDBA_re-assembly_contigs.fa_assembly.RAST.CDS.1451_mRNA
   Rhea 11613, 15503; KEGG R00114; MetaNetX MNXR100291

10. L-Aspartic acid:oxygen oxidoreductase (deaminating) (rxn00262_c0), EC 1.4.3.16, 1.4.3.2
   H2O + O2 + L-Aspartate => NH3 + H2O2 + Oxaloacetate  (cytosol)
   Genes: bin13_IDBA_re-assembly_contigs.fa_assembly.RAST.CDS.2032 and bin13_IDBA_re-assembly_contigs.fa_assembly.RAST.CDS.2032_mRNA
   Rhea 19028; KEGG R00357; MetaNetX MNXR96088

11. 2-(Nomega-L-arginino)succinate arginine-lyase (fumarate-forming) (rxn00802_c0), EC 4.3.2.1
   L-Argininosuccinate <=> L-Arginine + Fumarate  (cytosol)
   Genes: bin13_IDBA_re-assembly_contigs.fa_assembly.RAST.CDS.866_mRNA and bin13_IDBA_re-assembly_contigs.fa_assembly.RAST.CDS.866
   Rhea 24023; KEGG R01086; MetaNetX MNXR95948

12. L-Aspartate:ammonia ligase (AMP-forming) (rxn00340_c0), EC 6.3.1.1, 6.3.5.4
   ATP + NH3 + L-Aspartate => PPi + AMP + 2 H+ + L-Asparagine  (cytosol)
   Genes: bin13_IDBA_re-assembly_contigs.fa_assembly.RAST.CDS.42 and bin13_IDBA_re-assembly_contigs.fa_assembly.RAST.CDS.42_mRNA
   Rhea 11373, 11375; KEGG R00483; MetaNetX MNXR96060

13. L-Asparagine amidohydrolase (rxn00342_c0), EC 3.5.1.38, 3.5.1.1
   H2O + L-Asparagine => NH3 + L-Aspartate  (cytosol)
   Genes: (bin13_IDBA_re-assembly_contigs.fa_assembly.RAST.CDS.675 and bin13_IDBA_re-assembly_contigs.fa_assembly.RAST.CDS.675_mRNA) or (bin13_IDBA_re-assembly_contigs.fa_assembly.RAST.CDS.617 and bin13_IDBA_re-assembly_contigs.fa_assembly.RAST.CDS.617_mRNA)
   Rhea 21019, 21017; KEGG R00485; MetaNetX MNXR96056

14. aspartate racemase (rxn00348_c0), EC 5.1.1.13
   L-Aspartate <=> D-Aspartate  (cytosol)
   Genes: bin13_IDBA_re-assembly_contigs.fa_assembly.RAST.CDS.1588 and bin13_IDBA_re-assembly_contigs.fa_assembly.RAST.CDS.1588_mRNA
   Rhea 14976; KEGG R00491; MetaNetX MNXR96097

15. L-Citrulline:L-aspartate ligase (AMP-forming) (rxn01434_c0), EC 6.3.4.5
   ATP + L-Aspartate + Citrulline => PPi + AMP + 2 H+ + L-Argininosuccinate  (cytosol)
   Genes: bin13_IDBA_re-assembly_contigs.fa_assembly.RAST.CDS.872_mRNA and bin13_IDBA_re-assembly_contigs.fa_assembly.RAST.CDS.872
   Rhea 10933, 10935; KEGG R01954; MetaNetX MNXR95949, MNXR141914

Genes: bin13_IDBA_re-assembly_contigs.fa_assembly.RAST.CDS.2032, bin13_IDBA_re-assembly_contigs.fa_assembly.RAST.CDS.2032_mRNA, bin13_IDBA_re-assembly_contigs.fa_assembly.RAST.CDS.1351, bin13_IDBA_re-assembly_contigs.fa_assembly.RAST.CDS.1351_mRNA, bin13_IDBA_re-assembly_contigs.fa_assembly.RAST.CDS.866_mRNA, bin13_IDBA_re-assembly_contigs.fa_assembly.RAST.CDS.866, bin13_IDBA_re-assembly_contigs.fa_assembly.RAST.CDS.42, bin13_IDBA_re-assembly_contigs.fa_assembly.RAST.CDS.42_mRNA, bin13_IDBA_re-assembly_contigs.fa_assembly.RAST.CDS.2074, bin13_IDBA_re-assembly_contigs.fa_assembly.RAST.CDS.2074_mRNA, bin13_IDBA_re-assembly_contigs.fa_assembly.RAST.CDS.2055_mRNA, bin13_IDBA_re-assembly_contigs.fa_assembly.RAST.CDS.2055, bin13_IDBA_re-assembly_contigs.fa_assembly.RAST.CDS.1588, bin13_IDBA_re-assembly_contigs.fa_assembly.RAST.CDS.1588_mRNA, bin13_IDBA_re-assembly_contigs.fa_assembly.RAST.CDS.1350, bin13_IDBA_re-assembly_contigs.fa_assembly.RAST.CDS.1350_mRNA, bin13_IDBA_re-assembly_contigs.fa_assembly.RAST.CDS.1002, bin13_IDBA_re-assembly_contigs.fa_assembly.RAST.CDS.1002_mRNA, bin13_IDBA_re-assembly_contigs.fa_assembly.RAST.CDS.1365_mRNA, bin13_IDBA_re-assembly_contigs.fa_assembly.RAST.CDS.1365, bin13_IDBA_re-assembly_contigs.fa_assembly.RAST.CDS.117_mRNA, bin13_IDBA_re-assembly_contigs.fa_assembly.RAST.CDS.952, bin13_IDBA_re-assembly_contigs.fa_assembly.RAST.CDS.117, bin13_IDBA_re-assembly_contigs.fa_assembly.RAST.CDS.116_mRNA, bin13_IDBA_re-assembly_contigs.fa_assembly.RAST.CDS.116, bin13_IDBA_re-assembly_contigs.fa_assembly.RAST.CDS.471, bin13_IDBA_re-assembly_contigs.fa_assembly.RAST.CDS.471_mRNA, bin13_IDBA_re-assembly_contigs.fa_assembly.RAST.CDS.1450_mRNA, bin13_IDBA_re-assembly_contigs.fa_assembly.RAST.CDS.1450, bin13_IDBA_re-assembly_contigs.fa_assembly.RAST.CDS.1634, bin13_IDBA_re-assembly_contigs.fa_assembly.RAST.CDS.1451, bin13_IDBA_re-assembly_contigs.fa_assembly.RAST.CDS.1634_mRNA, bin13_IDBA_re-assembly_contigs.fa_assembly.RAST.CDS.1699, bin13_IDBA_re-assembly_contigs.fa_assembly.RAST.CDS.1699_mRNA, bin13_IDBA_re-assembly_contigs.fa_assembly.RAST.CDS.1451_mRNA, bin13_IDBA_re-assembly_contigs.fa_assembly.RAST.CDS.1040, bin13_IDBA_re-assembly_contigs.fa_assembly.RAST.CDS.1040_mRNA, bin13_IDBA_re-assembly_contigs.fa_assembly.RAST.CDS.872_mRNA, bin13_IDBA_re-assembly_contigs.fa_assembly.RAST.CDS.872, bin13_IDBA_re-assembly_contigs.fa_assembly.RAST.CDS.675, bin13_IDBA_re-assembly_contigs.fa_assembly.RAST.CDS.675_mRNA, bin13_IDBA_re-assembly_contigs.fa_assembly.RAST.CDS.617, bin13_IDBA_re-assembly_contigs.fa_assembly.RAST.CDS.617_mRNA, bin13_IDBA_re-assembly_contigs.fa_assembly.RAST.CDS.1407